Glycolysis/gluconeogenesis in Peptostreptococcus stomatis DSM 17678
Subsystem of Peptostreptococcus_stomatis_DSM_17678 (TobyL98/RP2_gutFBA), a genome-scale metabolic model of Peptostreptococcus stomatis DSM 17678. It holds 23 reactions and 24 genes.

- D-Glycerate 2-phosphate ⇌ H2O + Phosphoenolpyruvate in the cytosol. enolase (EC 4.2.1.11), encoded by 596315.3.peg.1729.
- H+ + ADP + Phosphoenolpyruvate → ATP + pyruvate in the cytosol. pyruvate kinase (EC 2.7.1.40), encoded by g.2602.peg.232.
- ATP + phosphate + pyruvate → H+ + AMP + Diphosphate + Phosphoenolpyruvate in the cytosol. Pyruvate,phosphate dikinase. (EC 2.7.9.1), encoded by g.2602.peg.845.
- H2O + ATP + pyruvate → 2 H+ + phosphate + AMP + Phosphoenolpyruvate in the cytosol. phosphoenolpyruvate synthase (EC 2.7.9.2), encoded by g.2602.peg.810.
- ATP + D-Fructose 1-phosphate → H+ + ADP + D-Fructose 1,6-bisphosphate in the cytosol. fructose-1-phosphate kinase (EC 2.7.1.56), encoded by 596315.3.peg.665.
- D-Fructose 1,6-bisphosphate ⇌ Dihydroxyacetone phosphate + Glyceraldehyde 3-phosphate in the cytosol. fructose-bisphosphate aldolase (EC 4.1.2.13), encoded by 596315.3.peg.647.
- Dihydroxyacetone phosphate ⇌ Glyceraldehyde 3-phosphate in the cytosol. triose-phosphate isomerase (EC 5.3.1.1), encoded by 596315.3.peg.1731.
- phosphate + NAD+ + Glyceraldehyde 3-phosphate ⇌ H+ + NADH + 3-Phospho-D-glyceroyl phosphate in the cytosol. glyceraldehyde-3-phosphate dehydrogenase (EC 1.2.1.12, 1.2.1.59), encoded by 596315.3.peg.1733 or 596315.3.peg.1734 or 596315.3.peg.462.
- 3-Phospho-D-glyceroyl phosphate ⇌ H+ + 2,3-bisphosphonato-D-glycerate(5-) in the cytosol. Diphosphoglyceromutase (EC 5.4.2.4), encoded by g.2602.peg.443 or g.2602.peg.113.
- ATP + 3-Phospho-D-glycerate ⇌ ADP + 3-Phospho-D-glyceroyl phosphate in the cytosol. phosphoglycerate kinase (EC 2.7.2.3), encoded by 596315.3.peg.1732.
- H2O + D-Fructose 1,6-bisphosphate → phosphate + D-Fructose 6-phosphate in the cytosol. fructose-bisphosphatase (EC 3.1.3.11), encoded by 596315.3.peg.1153.
- beta-D-glucose 6-phosphate ⇌ D-Fructose 6-phosphate in the cytosol. beta-D-Glucose 6-phosphate ketol-isomerase (EC 5.3.1.9), encoded by g.2602.peg.745.
- ATP + D-Fructose 6-phosphate → H+ + ADP + D-Fructose 1,6-bisphosphate in the cytosol. phosphofructokinase (EC 2.7.1.11), encoded by 596315.3.peg.1168.
- D-Glucose 6-phosphate ⇌ D-Fructose 6-phosphate in the cytosol. glucose-6-phosphate isomerase (EC 5.3.1.9), encoded by 596315.3.peg.1473.
- H+ + ATP + D-Glucose 1-phosphate → Diphosphate + ADP alpha-D-glucoside(2-) in the cytosol. glucose-1-phosphate adenylyltransferase (EC 2.7.7.27), encoded by g.2602.peg.592 and unknown gene.
- ATP + D-glucose → H+ + ADP + D-Glucose 6-phosphate in the cytosol. hexokinase (D-glucose:ATP) (EC 2.7.1.1, 2.7.1.2), no gene assigned.
- D-Glucose 6-phosphate ⇌ beta-D-glucose 6-phosphate in the cytosol. alpha-D-Glucose 6-phosphate ketol-isomerase (EC 5.1.3.15, 5.3.1.9), encoded by g.2602.peg.745.
- beta D-Glucose 1-phosphate ⇌ beta-D-glucose 6-phosphate in the cytosol. phosphoglucomutase, encoded by g.2602.peg.1361 or g.2602.peg.1361.
- D-Glucose 1-phosphate ⇌ D-Glucose 6-phosphate in the cytosol. phosphoglucomutase (EC 5.4.2.2, 5.4.2.5, 5.4.2.8), encoded by g.2602.peg.1361.
- NAD+ + dihydrolipoamide → H+ + NADH + lipoamide in the cytosol. pyruvate dehydrogenase (dihydrolipoamide dehydrogenase), encoded by g.2602.peg.718.
- GTP + Oxaloacetate → CO2 + Phosphoenolpyruvate + GDP in the cytosol. Phosphoenolpyruvate carboxykinase (GTP), encoded by g.2602.peg.217.
- ATP + D-Tagatose 6-phosphate → H+ + ADP + D-Tagatose 1,6-biphosphate in the cytosol. Phosphofructokinase (EC 2.7.1.11, 2.7.1.144, 2.7.1.56), encoded by (unknown gene and g.2602.peg.1189) or g.2602.peg.481.
- D-Glycerate 2-phosphate ⇌ 3-Phospho-D-glycerate in the cytosol. phosphoglycerate mutase (EC 5.4.2.1, 5.4.2.11, 5.4.2.12), encoded by 596315.3.peg.1730.